Muricauda_eckloniae (AuReMe/HoloInteract): peptidoglycan biosynthesis V (beta-lactam resistance)
Organism: an organism or community that the file does not name
4 reactions and 5 genes.
The model file names no subsystems; reactions are grouped by the subsystem or pathway that their identifiers have in BiGG, VMH, KEGG or MetaCyc, so a group may be only a fragment of its pathway.

1. RXN-11347
   UDP-N-acetyl-α-D-muramoyl-L-alanyl-γ-D-glutamyl-L-lysyl-D-alanine + di-trans,octa-cis-undecaprenyl phosphate ⇌ Und-PP-Mur2Ac-L-Ala-γ-D-Glu-L-Lys-D-Ala + UMP  (cytosol)
   Genes: BSI__Clin_U_DA1__k141_114303_79

2. RXN-11346
   Und-PP-Mur2Ac-L-Ala-γ-D-Glu-L-Lys-D-Ala + UDP-N-acetyl-α-D-glucosamine ⇌ H+ + Und-PP-β-D-GlcNAc-(1→4)-Mur2Ac-L-Ala-γ-D-Glu-L-Lys-D-Ala + UDP  (cytosol)
   Genes: BSI__Clin_U_DA1__k141_114303_76

3. RXN-11348
   2 {β-D-GlcNAc-(1→4)-3-O-[L-Ala-γ-D-iGln-(6-N-β-D-Asn)-L-Lys-D-Ala]-Mur2Ac}-PP-Und ⇌ H+ + a nascent peptidoglycan dimer (E. faecium, tetrapeptide) + di-trans,octa-cis-undecaprenyl diphosphate  (cytosol)
   Genes: (BSI__Clin_U_DA1__k141_28650_100) or (BSI__Clin_U_DA1__k141_194082_53) or (BSI__Clin_U_DA1__k141_194082_70)

4. RXN-22556
   a nascent peptidoglycan (E. faecium, tetrapeptide) + {β-D-GlcNAc-(1→4)-3-O-[L-Ala-γ-D-iGln-(6-N-β-D-Asn)-L-Lys-D-Ala]-Mur2Ac}-PP-Und → a nascent peptidoglycan (E. faecium, tetrapeptide) + di-trans,octa-cis-undecaprenyl diphosphate  (cytosol)
   Genes: (BSI__Clin_U_DA1__k141_28650_100) or (BSI__Clin_U_DA1__k141_194082_53) or (BSI__Clin_U_DA1__k141_194082_70)

Genes: BSI__Clin_U_DA1__k141_114303_76, BSI__Clin_U_DA1__k141_114303_79, BSI__Clin_U_DA1__k141_28650_100, BSI__Clin_U_DA1__k141_194082_53, BSI__Clin_U_DA1__k141_194082_70